MetaCyc:cyanide detoxification I in an organism or community that the file does not name
Subsystem of Model Exported from COBRA Toolbox (emilpaulitz/PCM), a genome-scale metabolic model of an organism or community that the file does not name. It holds 3 reactions.

1. L-asparagine hydro-lyase (3-cyanoalanine-forming) (R01267), EC 3.5.5.4, 4.2.1.65
   H2O, water + 3-Cyano-L-alanine + 0.447505 prot_standard → L-Asparagine  (chloroplast)
   Rhea 15385, 15386; KEGG R01267; MetaNetX MNXR106897
   Note: Evidence and GPR from Uniprot or BRENDA

2. L-cysteine hydrogen-sulfide-lyase (adding HCN) (R03524), EC 4.4.1.9
   Cysteine + Hydrogen cyanide + 0.447505 prot_standard → H+, proton + 3-Cyano-L-alanine + Hydrosulfide  (chloroplast)
   Rhea 17821, 17822; KEGG R03524; MetaNetX MNXR147877
   Note: Evidence and GPR from Uniprot or BRENDA

3. L-cysteine hydrogen-sulfide-lyase (adding HCN) (reversible) (R03524_REV), EC 4.4.1.9
   H+, proton + 3-Cyano-L-alanine + Hydrosulfide + 0.447505 prot_standard → Cysteine + Hydrogen cyanide  (chloroplast)
   Rhea 17821, 17822; KEGG R03524; MetaNetX MNXR147877
   Note: Evidence and GPR from Uniprot or BRENDA